A KEGG organism pathway
Organism: Lactococcus lactis subsp. cremoris A76 (Prokaryotes > Bacteria > Bacilli > Lactococcus)
Derived from the reference map by orthology, which does not show that the pathway is active here.

Reaction sequence 1:
1. D-Glucose 1-phosphate => dTDP-glucose. dTTP + D-Glucose 1-phosphate <=> Diphosphate + dTDP-glucose (R02328, EC 2.7.7.24). Catalysed by glucose-1-phosphate thymidylyltransferase: llh_1195.
2. dTDP-glucose => dTDP-4-oxo-6-deoxy-D-glucose. dTDP-glucose <=> dTDP-4-oxo-6-deoxy-D-glucose + H2O (R06513, EC 4.2.1.46). Catalysed by dTDP-glucose 4,6-dehydratase: llh_1215.
3. dTDP-4-oxo-6-deoxy-D-glucose <=> dTDP-4-dehydro-beta-L-rhamnose (R06514, EC 5.1.3.13). Catalysed by dTDP-4-dehydrorhamnose 3,5-epimerase: llh_1205.
4. dTDP-4-dehydro-beta-L-rhamnose => dTDP-L-rhamnose. dTDP-L-rhamnose + NADP+ <=> dTDP-4-dehydro-beta-L-rhamnose + NADPH + H+ (R02777, EC 1.1.1.133). Catalysed by dTDP-4-dehydrorhamnose reductase: llh_1235.

Further reactions:
  1D-myo-Inositol 3-phosphate => myo-Inositol. 1D-myo-Inositol 3-phosphate + H2O <=> myo-Inositol + Orthophosphate (R01187, EC 3.1.3.25). Catalysed by myo-inositol-1(or 4)-monophosphatase: llh_10295.
  D-Glucose => D-Glucose 6-phosphate. ATP + D-Glucose <=> ADP + D-Glucose 6-phosphate (R00299, EC 2.7.1.2). Catalysed by glucokinase: llh_11680.

Compounds on the reference map, across all species:
D-Glucose; D-Glucose 6-phosphate; D-Glucose 1-phosphate; myo-Inositol; Streptomycin; dTDP-4-dehydro-beta-L-rhamnose; 2,4,6/3,5-Pentahydroxycyclohexanone; dTDP-glucose; Streptidine 6-phosphate; Streptomycin 6-phosphate; 1-Amino-1-deoxy-scyllo-inositol; Dihydrostreptomycin 6-phosphate; 1-Amino-1-deoxy-scyllo-inositol 4-phosphate; 1-Guanidino-1-deoxy-scyllo-inositol 4-phosphate; 1D-1-Guanidino-3-amino-1,3-dideoxy-scyllo-inositol; dTDP-L-rhamnose; dTDP-L-dihydrostreptose; 1D-myo-Inositol 3-phosphate; 1-Guanidino-1-deoxy-scyllo-inositol; 1D-1-Guanidino-1-deoxy-3-dehydro-scyllo-inositol; O-(1->4)-alpha-L-Dihydrostreptosyl-streptidine 6-phosphate; NDP-N-methyl-L-glucosamine; N1-Amidinostreptamine 6-phosphate; dTDP-4-oxo-6-deoxy-D-glucose

Name of this pathway: Streptomycin biosynthesis - Lactococcus lactis subsp. cremoris A76
KEGG pathway llr00521
Class: Metabolism > Biosynthesis of other secondary metabolites

Streptomycin is an aminocyclitol-aminoglycoside antibiotic produced by Streptomyces griseus. Streptomycin consists of aminocyclitol (streptidine), 6-deoxyhexose (streptose), and N-methyl-L-glucosamine moieties, which are formed by independent biosynthetic pathways. All of the moieties are derived from D-glucose. The streptidine moiety is synthesized via myo-inositol, which is then oxidized at C-1 and transaminated to give scyllo-inosamine. After phosphorylation, the compound is transamidinated by arginine. The same procedure is repeated at the C-3 position. The streptose moiety is made from D-glucose via a dTDP-glucose pathway. The exact biosynthetic route for the N-methyl-L-glucosamine moiety is unknown, though the biosynthetic gene cluster have been proposed.

Modules complete in this genome:
  dTDP-L-Rha biosynthesis, Glc-1P => dTDP-L-Rha (M00793)

Related pathways:
  Polyketide sugar unit biosynthesis
